One subsystem of 2025-01-21-gap-filled-all-sequential (C-CoMP-STC/GEM-mit1002), a genome-scale metabolic model of an organism or community that the file does not name: 6 reactions and 3 genes.
The model file names no subsystems; reactions are grouped by the subsystem or pathway that their identifiers have in BiGG, VMH, KEGG or MetaCyc, so a group may be only a fragment of its pathway.

reaction | equation | compartment | EC | gene rule | PMID
Potassium uptake | K+ [extracellular space] ⇌ K+ [cytosol] | several | 1.A.1.-.- | 3234_gene and 1534_gene and 2407_gene | -
O2 transport via diffusion | O2 [extracellular space] → O2 [cytosol] | several | - | - | -
acetaldehyde transport via diffusion (extracellular to periplasm) | Acetaldehyde [cytosol] ⇌ Acetaldehyde [extracellular space] | several | - | - | -
hydrogen transport via diffusion (extracellular to periplasm) | H2 [cytosol] ⇌ H2 [extracellular space] | several | - | - | -
sulfite transport via diffusion (extracellular to periplasm) | Sulfite [cytosol] ⇌ Sulfite [extracellular space] | several | - | - | -
thiosulfate transport via diffusion (extracellular to periplasm) | H2S2O3 [cytosol] ⇌ H2S2O3 [extracellular space] | several | - | - | -

Genes: 3234_gene, 1534_gene, 2407_gene

Subsystem: Transport, Outer Membrane Porin